Glycerophospholipid metabolism - Aeromonas hydrophila subsp. hydrophila ATCC 7966
KEGG pathway aha00564
Organism: Aeromonas hydrophila subsp. hydrophila ATCC 7966 (Prokaryotes > Bacteria > other Gammaproteobacteria > Aeromonas)
Derived from the reference map by orthology, which does not show that the pathway is active here.
Class: Metabolism > Lipid metabolism

[Phosphatidylethanolamine (PE) biosynthesis, PA => PS => PE (module M00093, complete in this genome)]
1) Phosphatidate => CDP-diacylglycerol. CTP + Phosphatidate <=> Diphosphate + CDP-diacylglycerol (R01799, EC 2.7.7.41). Catalysed by phosphatidate cytidylyltransferase: cdsA (AHA_1178).
2) CDP-diacylglycerol => Phosphatidylserine. CDP-diacylglycerol + L-Serine <=> CMP + Phosphatidylserine (R01800, EC 2.7.8.8). Catalysed by CDP-diacylglycerol---serine O-phosphatidyltransferase: pssA (AHA_0285).
3) Phosphatidylserine => Phosphatidylethanolamine. Phosphatidylserine <=> Phosphatidylethanolamine + CO2 (R02055, EC 4.1.1.65). Catalysed by phosphatidylserine decarboxylase: psd (AHA_3461), AHA_4084.

[Further reactions]
* 1,2-Diacyl-sn-glycerol => Phosphatidate. ATP + 1,2-Diacyl-sn-glycerol <=> ADP + Phosphatidate (R02240, EC 2.7.1.107). Catalysed by diacylglycerol kinase (ATP): dgkA (AHA_2732).
* sn-Glycero-3-phosphocholine => sn-Glycerol 3-phosphate + Choline. sn-Glycero-3-phosphocholine + H2O <=> Choline + sn-Glycerol 3-phosphate (R01030, EC 3.1.4.46). Catalysed by glycerophosphoryl diester phosphodiesterase: AHA_1653, AHA_3206.
* sn-Glycerol 3-phosphate <=> Glycerone phosphate. sn-Glycerol 3-phosphate + NAD+ <=> Glycerone phosphate + NADH + H+ (R00842, EC 1.1.1.94). Catalysed by glycerol-3-phosphate dehydrogenase (NAD(P)+): AHA_0296.
* 1-Acyl-sn-glycerol 3-phosphate => Phosphatidate. Phosphatidate + CoA <=> 1-Acyl-sn-glycerol 3-phosphate + Acyl-CoA (R02241, EC 2.3.1.51). Catalysed by 1-acyl-sn-glycerol-3-phosphate acyltransferase: plsC (AHA_3740).
* sn-Glycerol 3-phosphate <=> Glycerone phosphate. sn-Glycerol 3-phosphate + NADP+ <=> Glycerone phosphate + NADPH + H+ (R00844, EC 1.1.1.94). Catalysed by glycerol-3-phosphate dehydrogenase (NAD(P)+): AHA_0296.
* sn-Glycerol 3-phosphate <=> Glycerone phosphate. sn-Glycerol 3-phosphate + FAD <=> Glycerone phosphate + FADH2 (R00848, EC 1.1.5.3). Catalysed by glycerol-3-phosphate dehydrogenase: AHA_2460, AHA_1652; glycerol-3-phosphate dehydrogenase subunit B: AHA_2461; glycerol-3-phosphate dehydrogenase subunit C: glpC (AHA_2462).
* sn-Glycerol 3-phosphate => 1-Acyl-sn-glycerol 3-phosphate. sn-Glycerol 3-phosphate + Acyl-CoA <=> 1-Acyl-sn-glycerol 3-phosphate + CoA (R00851, EC 2.3.1.15). Catalysed by glycerol-3-phosphate O-acyltransferase: plsB (AHA_0182).
* sn-Glycerol 3-phosphate => 1-Acyl-sn-glycerol 3-phosphate. Acyl phosphate + sn-Glycerol 3-phosphate <=> 1-Acyl-sn-glycerol 3-phosphate + Orthophosphate (R12241, EC 2.3.1.275). Catalysed by acyl phosphate:glycerol-3-phosphate acyltransferase: AHA_3846.
* sn-Glycero-3-phosphoethanolamine => Ethanolamine + sn-Glycerol 3-phosphate. sn-Glycero-3-phosphoethanolamine + H2O <=> Ethanolamine + sn-Glycerol 3-phosphate (R01470, EC 3.1.4.46). Catalysed by glycerophosphoryl diester phosphodiesterase: AHA_1653, AHA_3206.
* CDP-diacylglycerol => Phosphatidylglycerophosphate. CDP-diacylglycerol + sn-Glycerol 3-phosphate <=> CMP + Phosphatidylglycerophosphate (R01801, EC 2.7.8.5). Catalysed by CDP-diacylglycerol---glycerol-3-phosphate 3-phosphatidyltransferase: pgsA (AHA_2772).
* Phosphatidylglycerophosphate => Phosphatidylglycerol. Phosphatidylglycerophosphate + H2O <=> Phosphatidylglycerol + Orthophosphate (R02029, EC 3.1.3.27). Catalysed by phosphatidylglycerophosphatase A: AHA_3326; phosphatidylglycerophosphatase B: AHA_2684; phosphatidylglycerophosphatase C: AHA_2664.
* Phosphatidylglycerol => Cardiolipin. 2 Phosphatidylglycerol <=> Cardiolipin + Glycerol (R07390, EC 2.7.8.-). Catalysed by cardiolipin synthase A/B: AHA_1308.
* Phosphatidylglycerol => Cardiolipin. Phosphatidylglycerol + Phosphatidylethanolamine <=> Cardiolipin + Ethanolamine (R11062, EC 2.7.8.-). Catalysed by cardiolipin synthase C: AHA_0365.

[Other genes on the map]
* AHA_0036: lysophospholipase L2 [K01048; EC 3.1.1.5]

[Modules complete in this genome]
* Phosphatidylethanolamine (PE) biosynthesis, PA => PS => PE (M00093)
